Path2Models BMID000000140764: Reactions with no subsystem (part 4 of 4)
Organism: Thermosipho africanus (strain TCF52B)
529 reactions and 292 genes.

410. MNXR63351_i
   2 H(+) + H2O + dioxygen + 4-Imidazolone-5-propanoate ⇌ NH4(+) + formate + 4-oxoglutaramate  (intracellular)

411. MNXR22734_i, EC 6.3.4.3
   ADP + an N10-formyl-tetrahydrofolate + phosphate ⇌ a tetrahydrofolate-glutamate + ATP + formate  (intracellular)
   Genes: MetaCyc_GJOH_568_MONOMER

412. MNXR22864_i
   H2O + formyl-isoglutamine ⇌ formate + L-isoglutamine  (intracellular)

413. MNXR37108_i, EC 6.3.2.17
   a tetrahydrofolate-glutamate + ATP + L-glutamate ⇌ a tetrahydrofolate-glutamate + ADP + phosphate  (intracellular)
   Genes: MetaCyc_GJOH_1940_MONOMER

414. MNXR22800_i
   2 a biotinylated [BCCP monomer] ⇌ a biotinylated [BCCP dimer]  (intracellular)

415. MNXR38007_i, EC 2.3.1.51
   1-palmitoyl-sn-glycerol 3-phosphate + a palmitoyl-[acp] ⇌ dipalmitoyl phosphatidate + holo-[acyl-carrier protein]  (intracellular)

416. MNXR63891_i, EC 4.1.2.5
   2-amino-3-hydroxybutanoic acid ⇌ glycine + acetaldehyde  (intracellular)
   Genes: MetaCyc_GJOH_1085_MONOMER

417. fluoroacetaldehyde:L-threonine aldehydetransferase, EC 2.2.1.8
   4-fluoro-L-threonine zwitterion + acetaldehyde ⇌ L-threonine zwitterion + fluoroacetaldehyde  (intracellular)

418. MNXR22261_i, EC 1.4.3.19
   H(+) + 2-iminoacetate + hydrogen peroxide ⇌ glycine + dioxygen  (intracellular)
   Genes: MetaCyc_GJOH_676_MONOMER

419. MNXR26459_i, EC 1.17.3.2
   H(+) + urate + hydrogen peroxide ⇌ 9H-xanthine + H2O + dioxygen  (intracellular)
   Genes: MetaCyc_GJOH_1699_MONOMER

420. MNXR37110_i, EC 6.3.2.17
   ATP + an N10-formyl-tetrahydrofolate + L-glutamate ⇌ ADP + an N10-formyl-tetrahydrofolate + phosphate  (intracellular)
   Genes: MetaCyc_GJOH_1940_MONOMER

421. MNXR22733_i, EC 3.5.4.9
   5,10-methenyl-tetrahydropteroyl-[γ-Glu](n) + H2O ⇌ an N10-formyl-tetrahydrofolate  (intracellular)
   Genes: MetaCyc_GJOH_1771_MONOMER

422. MNXR37935_i, EC 6.3.2.17
   a 5,10-methylene-tetrahydrofolate + ATP + L-glutamate ⇌ a 5,10-methylene-tetrahydrofolate + ADP + phosphate  (intracellular)
   Genes: MetaCyc_GJOH_1940_MONOMER

423. MNXR49832_i, EC 2.8.1.7
   L-cysteine zwitterion + a [ThiI sulfur-carrier protein]-L-cysteine ⇌ a [ThiI sulfur-carrier protein]-S-sulfanylcysteine + L-alanine zwitterion  (intracellular)
   Genes: MetaCyc_GJOH_271_MONOMER

424. MNXR24016_i
   a ThiI sulfur-carrier protein + AMP + a thiocarboxy-adenylated-[ThiS-Protein] ⇌ a [ThiI sulfur-carrier protein]-S-sulfanylcysteine + a carboxy-adenylated-[ThiS sulfur-carrier protein]  (intracellular)

425. MNXR62633_i, EC 2.8.1.7
   H(+) + L-cysteine zwitterion + a sulfur acceptor ⇌ L-alanine zwitterion + S-sulfanyl-[acceptor]  (intracellular)
   Genes: MetaCyc_GJOH_271_MONOMER

426. R09093
   (6R)-5,10-methylenetetrahydrofolate + H2O ⇌ formaldehyde + (6S)-5,6,7,8-tetrahydrofolate  (intracellular)

427. MNXR63871_i
   ADP + single-stranded DNA + phosphate ⇌ a supercoiled duplex DNA + ATP  (intracellular)
   Genes: MetaCyc_GJOH_7_MONOMER or MetaCyc_GJOH_256_MONOMER or MetaCyc_GJOH_612_MONOMER or MetaCyc_GJOH_850_MONOMER or MetaCyc_GJOH_1028_MONOMER or MetaCyc_GJOH_1387_MONOMER

428. MNXR37313_i
   beta-D-glucose 1-phosphate(2-) ⇌ alpha-D-glucose 1-phosphate(2-)  (intracellular)

429. MNXR63914_i, EC 3.2.1.-
   alpha-lactose ⇌ beta-(1->6)-galactobiose  (intracellular)
   Genes: MetaCyc_GJOH_796_MONOMER or MetaCyc_GJOH_1614_MONOMER or MetaCyc_GJOH_1966_MONOMER

430. MNXR63492_i, EC 2.4.1.-
   myo-inositol + D-galactosylononitol ⇌ 1D-4-O-methyl-myo-inositol + galactinol  (intracellular)
   Genes: MetaCyc_GJOH_1383_MONOMER

431. RXN-14026
   CMP + H2O ⇌ cytidine + phosphate  (intracellular)
   Genes: MetaCyc_GJOH_365_MONOMER

432. MNXR48354_i, EC 5.4.99.12
   a tRNA pseudouridine38-40 ⇌ a tRNA uridine38-40  (intracellular)
   Genes: MetaCyc_GJOH_1362_MONOMER

433. MNXR19655_i, EC 3.1.22.4
   DNA combined with exogenous DNA to form a recombinational junction ⇌ resolution of recombinational junction formation of two intact strands  (intracellular)
   Genes: MetaCyc_GJOH_573_MONOMER or MetaCyc_GJOH_1352_MONOMER

434. MNXR10991_i, EC 3.5.2.2
   H(+) + N-carbamoylglycine ⇌ hydantoin + H2O  (intracellular)
   Genes: MetaCyc_GJOH_356_MONOMER

435. MNXR63873_i, EC 2.7.7.-
   single-stranded DNA ⇌ a short RNA Segment  (intracellular)
   Genes: MetaCyc_GJOH_1344_MONOMER

436. MNXR61732_i, EC 3.2.1.96
   H2O + a glycopeptide-D-mannosyl-N4-(N-acetyl-D-glucosaminyl)2-asparagine ⇌ a glycopeptide-D-mannosyl-N4-N-acetyl-D-glucosamine + N-acetyl-D-glucosamine-asparagine  (intracellular)
   Genes: MetaCyc_GJOH_1329_MONOMER

437. MNXR61737_i, EC 3.2.2.17
   a DNA containing pyrimidine dimer + H2O ⇌ a DNA containing abasic site  (intracellular)
   Genes: MetaCyc_GJOH_1935_MONOMER

438. MNXR20028_i, EC 4.2.99.18
   a 3'-terminal unsaturated sugar + a 5'-phosphopolynucleotide ⇌ a DNA containing abasic site  (intracellular)
   Genes: MetaCyc_GJOH_1757_MONOMER

439. 2-O-(6-phospho-alpha-D-mannosyl)-D-glycerate 6-phosphomannohydrolase, EC 3.2.1.170
   H2O + 2-O-(6-phospho-alpha-D-mannosyl)-D-glycerate ⇌ D-glycerate + D-mannopyranose 6-phosphate(2-)  (intracellular)
   Genes: MetaCyc_GJOH_1324_MONOMER

440. MNXR61741_i, EC 3.4.11.-, 3.4.11.13, 3.4.11.22, 3.4.11.23
   H2O + protein polypeptide chain ⇌ an L-amino acid + a peptide  (intracellular)
   Genes: MetaCyc_GJOH_392_MONOMER or MetaCyc_GJOH_1903_MONOMER

441. MNXR61739_i, EC 3.4.11.1, 3.4.11.14, 3.4.11.16, 3.4.11.9, 3.4.16.5, 3.4.17.1, 3.4.17.18, 3.4.17.19
   H2O + a peptide ⇌ an L-amino acid + a peptide  (intracellular)
   Genes: MetaCyc_GJOH_392_MONOMER or MetaCyc_GJOH_1903_MONOMER

442. MNXR37938_i, EC 3.4.19.-
   aspartate(1-) + an L-amino acid ⇌ β-aspartyl dipeptide + H2O  (intracellular)
   Genes: MetaCyc_GJOH_702_MONOMER

443. MNXR36926_i, EC 3.4.13.9
   L-proline + an L-amino acid ⇌ a dipeptide with proline at carboxy terminal + H2O  (intracellular)
   Genes: MetaCyc_GJOH_575_MONOMER

444. amino-acid racemase, EC 5.1.1.10
   an L-amino acid ⇌ a D-amino acid  (intracellular)
   Genes: MetaCyc_GJOH_282_MONOMER

445. MNXR61809_i, EC 3.4.24.57
   H2O + a O-sialoglycoprotein ⇌ a peptide  (intracellular)
   Genes: MetaCyc_GJOH_1307_MONOMER

446. MNXR61786_i, EC 3.4.21.89
   H2O + a peptide with a leader sequence ⇌ a leader sequence + a peptide  (intracellular)
   Genes: MetaCyc_GJOH_60_MONOMER

447. MNXR61742_i, EC 3.4.11.15, 3.4.11.20, 3.4.11.21, 3.4.11.3, 3.4.11.6, 3.4.18.1, 3.4.21.-, 3.4.21.1, 3.4.21.10, 3.4.21.100, 3.4.21.102, 3.4.21.103, 3.4.21.106, 3.4.21.107, 3.4.21.108, 3.4.21.109, 3.4.21.112, 3.4.21.117, 3.4.21.118, 3.4.21.12, 3.4.21.19, 3.4.21.2, 3.4.21.20, 3.4.21.25, 3.4.21.26, 3.4.21.3, 3.4.21.34, 3.4.21.35, 3.4.21.36, 3.4.21.37, 3.4.21.39, 3.4.21.4, 3.4.21.48, 3.4.21.49, 3.4.21.50, 3.4.21.53, 3.4.21.57, 3.4.21.59, 3.4.21.61, 3.4.21.62, 3.4.21.63, 3.4.21.64, 3.4.21.65, 3.4.21.66, 3.4.21.67, 3.4.21.70, 3.4.21.71, 3.4.21.76, 3.4.21.78, 3.4.21.79, 3.4.21.80, 3.4.21.81, 3.4.21.82, 3.4.21.90, 3.4.21.91, 3.4.21.92, 3.4.21.93, 3.4.21.94, 3.4.21.96, 3.4.21.97, 3.4.21.99, 3.4.22.1, 3.4.22.10, 3.4.22.15, 3.4.22.16, 3.4.22.2, 3.4.22.25, 3.4.22.27, 3.4.22.3, 3.4.22.30, 3.4.22.31, 3.4.22.32, 3.4.22.33, 3.4.22.34, 3.4.22.35, 3.4.22.37, 3.4.22.38, 3.4.22.39, 3.4.22.41, 3.4.22.42, 3.4.22.43, 3.4.22.44, 3.4.22.46, 3.4.22.47, 3.4.22.48, 3.4.22.50, 3.4.22.51, 3.4.22.52, 3.4.22.6, 3.4.22.67, 3.4.22.7, 3.4.22.8, 3.4.23.1, 3.4.23.12, 3.4.23.16, 3.4.23.18, 3.4.23.19, 3.4.23.2, 3.4.23.20, 3.4.23.21, 3.4.23.22, 3.4.23.23, 3.4.23.24, 3.4.23.25, 3.4.23.26, 3.4.23.28, 3.4.23.29, 3.4.23.3, 3.4.23.30, 3.4.23.31, 3.4.23.32, 3.4.23.34, 3.4.23.40, 3.4.23.41, 3.4.23.42, 3.4.23.44, 3.4.23.47, 3.4.23.49, 3.4.23.5, 3.4.24.1, 3.4.24.11, 3.4.24.12, 3.4.24.15, 3.4.24.17, 3.4.24.18, 3.4.24.20, 3.4.24.21, 3.4.24.22, 3.4.24.23, 3.4.24.24, 3.4.24.25, 3.4.24.26, 3.4.24.27, 3.4.24.28, 3.4.24.29, 3.4.24.30, 3.4.24.31, 3.4.24.33, 3.4.24.34, 3.4.24.35, 3.4.24.36, 3.4.24.37, 3.4.24.38, 3.4.24.39, 3.4.24.40, 3.4.24.41, 3.4.24.42, 3.4.24.43, 3.4.24.44, 3.4.24.45, 3.4.24.46, 3.4.24.47, 3.4.24.48, 3.4.24.49, 3.4.24.50, 3.4.24.51, 3.4.24.52, 3.4.24.53, 3.4.24.54, 3.4.24.6, 3.4.24.60, 3.4.24.61, 3.4.24.62, 3.4.24.63, 3.4.24.65, 3.4.24.66, 3.4.24.67, 3.4.24.69, 3.4.24.72, 3.4.24.73, 3.4.24.74, 3.4.24.78, 3.4.24.81, 3.4.24.83, 3.4.24.85, 3.4.25.1, 5.3.4.1
   protein polypeptide chain ⇌ a peptide  (intracellular)
   Genes: MetaCyc_GJOH_1069_MONOMER or MetaCyc_GJOH_708_MONOMER or MetaCyc_GJOH_73_MONOMER or MetaCyc_GJOH_529_MONOMER or MetaCyc_GJOH_466_MONOMER

448. MNXR61856_i, EC 3.4.19.1
   2 H(+) + an N-acylated amino acid + a peptide ⇌ an N-acylated peptide + H2O  (intracellular)
   Genes: MetaCyc_GJOH_638_MONOMER

449. MNXR9339_i, EC 3.1.3.73
   H2O + adenosylcobalamin 5'-phosphate ⇌ adenosylcobalamin + phosphate  (intracellular)

450. MNXR22021_i, EC 3.1.1.1
   H2O + salicyl-6-hydroxy-2-cyclohexene-on-oyl ⇌ H(+) + salicyl alcohol + 6-hydroxy-2-cyclohexen-one-carboxylate  (intracellular)
   Genes: MetaCyc_GJOH_814_MONOMER or MetaCyc_GJOH_1316_MONOMER

451. MNXR22022_i, EC 3.1.1.1
   H2O + benzyl-6-hydroxy-2-cyclohexene-on-oyl ⇌ H(+) + benzyl alcohol + 6-hydroxy-2-cyclohexen-one-carboxylate  (intracellular)
   Genes: MetaCyc_GJOH_814_MONOMER or MetaCyc_GJOH_1316_MONOMER

452. MNXR24206_i, EC 2.7.7.-
   an insertion sequence element IS30 ⇌ an insertion sequence IS30 with integrated transposon  (intracellular)
   Genes: MetaCyc_GJOH_1_MONOMER or MetaCyc_GJOH_16_MONOMER or MetaCyc_GJOH_114_MONOMER or MetaCyc_GJOH_331_MONOMER or MetaCyc_GJOH_383_MONOMER or MetaCyc_GJOH_504_MONOMER or MetaCyc_GJOH_508_MONOMER or MetaCyc_GJOH_514_MONOMER or MetaCyc_GJOH_516_MONOMER or MetaCyc_GJOH_565_MONOMER or MetaCyc_GJOH_609_MONOMER or MetaCyc_GJOH_611_MONOMER or MetaCyc_GJOH_738_MONOMER or MetaCyc_GJOH_750_MONOMER or MetaCyc_GJOH_789_MONOMER or MetaCyc_GJOH_841_MONOMER or MetaCyc_GJOH_876_MONOMER or MetaCyc_GJOH_907_MONOMER or MetaCyc_GJOH_1014_MONOMER or MetaCyc_GJOH_1018_MONOMER or MetaCyc_GJOH_1041_MONOMER or MetaCyc_GJOH_1124_MONOMER or MetaCyc_GJOH_1140_MONOMER or MetaCyc_GJOH_1199_MONOMER or MetaCyc_GJOH_1299_MONOMER or MetaCyc_GJOH_1311_MONOMER or MetaCyc_GJOH_1470_MONOMER or MetaCyc_GJOH_1631_MONOMER or MetaCyc_GJOH_1679_MONOMER or MetaCyc_GJOH_1870_MONOMER or MetaCyc_GJOH_2006_MONOMER or MetaCyc_GJOH_2025_MONOMER

453. MNXR22237_i, EC 3.1.1.1
   H2O + an all-trans-retinyl ester ⇌ oleate + all-trans-retinol  (intracellular)
   Genes: MetaCyc_GJOH_814_MONOMER or MetaCyc_GJOH_1316_MONOMER

454. MNXR49336_i, EC 5.2.1.8
   peptidylproline (ω = 180) ⇌ peptidylproline (ω = 0)  (intracellular)
   Genes: MetaCyc_GJOH_332_MONOMER

455. MNXR20567_i, EC 2.7.1.59
   H(+) + N-acetyl-D-glucosamine 6-phosphate + ADP ⇌ N-acetyl-beta-D-glucosamine + ATP  (intracellular)
   Genes: MetaCyc_GJOH_1481_MONOMER

456. MNXR63890_i, EC 3.2.1.52
   N-acetyl-beta-D-glucosamine + 1,6-anhydro-N-acetyl-beta-muramate ⇌ N-acetyl-β-D-glucosamine(anhydrous)-N-acetylmuramate + H2O  (intracellular)
   Genes: MetaCyc_GJOH_1090_MONOMER or MetaCyc_GJOH_1514_MONOMER

457. MNXR64198_i
   thioredoxin ⇌ thioredoxin disulfide + 2 e(-)  (intracellular)

458. O3-acetyl-L-serine:thiosulfate 2-amino-2-carboxyethyltransferase (reducing, L-cysteine-forming), EC 2.5.1.47, 2.5.1.49, 4.2.99.8
   H(+) + thioredoxin + trioxidosulfanidosulfate(1-) + O-acetyl-L-serine zwitterion ⇌ thioredoxin disulfide + acetate + L-cysteine zwitterion + HSO(3)(-)  (intracellular)
   Genes: THA_1476

459. O3-Acetyl-L-serine acetate-lyase (adding hydrogen sulfide), EC 2.5.1.47
   2 H(+) + acetate + L-selenocysteine zwitterion ⇌ H(+) + O-acetyl-L-serine zwitterion + hydrogen selenide  (intracellular)
   Genes: MetaCyc_GJOH_1511_MONOMER

460. MNXR21031_i
   (5-hydroxyindol-3-yl)acetaldehyde + L-cysteine zwitterion ⇌ 5-hydroxyindole thiazolidine carboxylate + H2O  (intracellular)

461. MNXR61474_i, EC 1.8.4.12
   thioredoxin + a protein-L-methionine-(R)-S-oxide ⇌ thioredoxin disulfide + H2O + L-methionine zwitterion  (intracellular)
   Genes: MetaCyc_GJOH_718_MONOMER

462. 2'-Deoxyribonucleoside diphosphate:oxidized-thioredoxin 2'-oxidoreductase, EC 1.17.4.1
   thioredoxin + ribonucleoside diphosphate ⇌ thioredoxin disulfide + H2O + 2'-deoxyribonucleoside diphosphate  (intracellular)
   Genes: MetaCyc_GJOH_692_MONOMER

463. MNXR62209_i, EC 3.1.1.1
   H2O + methyl (-)-jasmonate ⇌ H(+) + methanol + jasmonate  (intracellular)
   Genes: MetaCyc_GJOH_814_MONOMER or MetaCyc_GJOH_1316_MONOMER

464. MNXR21002_i, EC 3.1.1.1
   H(+) + methanol + indole-3-acetate ⇌ methyl indole-3-acetate + H2O  (intracellular)
   Genes: MetaCyc_GJOH_814_MONOMER or MetaCyc_GJOH_1316_MONOMER

465. MNXR24752_i, EC 3.1.1.1
   H(+) + methanol + salicylate ⇌ methyl salicylate + H2O  (intracellular)
   Genes: MetaCyc_GJOH_814_MONOMER or MetaCyc_GJOH_1316_MONOMER

466. MNXR62083_i, EC 2.4.2.2
   H(+) + pyrimidine nucleoside + phosphate ⇌ alpha-D-ribose 1-phosphate(2-) + pyrimidine nucleobase  (intracellular)
   Genes: MetaCyc_GJOH_139_MONOMER

467. MNXR37237_i, EC 2.4.2.1
   purine ribonucleoside + phosphate ⇌ alpha-D-ribose 1-phosphate(2-) + purine nucleobase  (intracellular)
   Genes: MetaCyc_GJOH_985_MONOMER or MetaCyc_GJOH_1899_MONOMER

468. MNXR37677_i, EC 2.4.2.1
   purine ribonucleoside + arsenate(2-) ⇌ ribose-1-arsenate + purine nucleobase  (intracellular)
   Genes: MetaCyc_GJOH_985_MONOMER or MetaCyc_GJOH_1899_MONOMER

469. RXN-14029
   a purine 2'-deoxyribonucleoside: + phosphate ⇌ purine nucleobase + 2-deoxy-alpha-D-ribose 1-phosphate(2-)  (intracellular)
   Genes: MetaCyc_GJOH_985_MONOMER or MetaCyc_GJOH_1899_MONOMER

470. MNXR20037_i, EC 5.3.3.14
   a cis-Δ3-decenoyl-[acp] ⇌ a trans-Δ2-decenoyl-[acp]  (intracellular)

471. MNXR61716_i, EC 3.2.1.6
   beta-D-Glucan ⇌ a β-D-glucan with a C3-substituted glucose  (intracellular)
   Genes: MetaCyc_GJOH_292_MONOMER

472. MNXR9193_i, EC 5.4.99.28
   a tRNA pseudouridine32 ⇌ a tRNA uridine32  (intracellular)
   Genes: MetaCyc_GJOH_1282_MONOMER

473. MNXR9197_i, EC 5.4.99.20
   a 23S rRNA pseudouridine2457 ⇌ a 23S rRNA uridine2457  (intracellular)
   Genes: MetaCyc_GJOH_1282_MONOMER

474. MNXR9199_i, EC 5.4.99.22
   a pseudouridine2605 in 23S rRNA ⇌ a 23S rRNA uridine2605  (intracellular)
   Genes: MetaCyc_GJOH_732_MONOMER or MetaCyc_GJOH_1282_MONOMER

475. MNXR21745_i, EC 5.4.99.24
   a 23S rRNA pseudouridine955/2504/2580 ⇌ a 23S rRNA uridine955/2504/2580  (intracellular)
   Genes: MetaCyc_GJOH_1239_MONOMER or MetaCyc_GJOH_1282_MONOMER

476. MNXR9198_i, EC 5.4.99.21
   a 23S rRNA pseudouridine2604 ⇌ a uridine2604 in 23S rRNA  (intracellular)
   Genes: MetaCyc_GJOH_1282_MONOMER

477. MNXR21744_i, EC 5.4.99.23
   a 23S rRNA pseudouridine1911/1915/1917 ⇌ a 23S rRNA uridine1911/1915/1917  (intracellular)
   Genes: MetaCyc_GJOH_1282_MONOMER

478. MNXR23556_i, EC 2.1.3.-
   carbamoyl phosphate(2-) + L-canaline ⇌ O-ureidohomoserine + phosphate  (intracellular)
   Genes: MetaCyc_GJOH_355_MONOMER or MetaCyc_GJOH_1137_MONOMER

479. MNXR32942_i, EC 5.3.1.5
   aldehydo-D-xylose ⇌ D-xylulose  (intracellular)
   Genes: MetaCyc_GJOH_1075_MONOMER

480. MNXR5372_i, EC 2.7.1.17
   H(+) + D-xylulose 5-phosphate(2-) + ADP ⇌ ATP + D-xylulose  (intracellular)
   Genes: MetaCyc_GJOH_1322_MONOMER

481. MNXR11325_i, EC 2.7.8.26
   H(+) + GMP(3-) + adenosylcobalamin 5'-phosphate ⇌ adenosylcobinamide-GDP + alpha-ribazole 5'-phosphate(2-)  (intracellular)
   Genes: MetaCyc_GJOH_1074_MONOMER

482. MNXR24138_i, EC 4.2.99.18
   a DNA containing a apyrimidinic site ⇌ a damaged DNA pyrimidine  (intracellular)
   Genes: MetaCyc_GJOH_1757_MONOMER

483. MNXR62102_i, EC 2.5.1.17
   ATP + cob(I)yrinate a,c-diamide ⇌ adenosylcob(III)yrinate a,c-diamide + triphosphate(4-)  (intracellular)
   Genes: MetaCyc_GJOH_92_MONOMER or MetaCyc_GJOH_1070_MONOMER

484. Nucleoside-2',3'-cyclic-phosphate 3'-nucleotidohydrolase, EC 3.1.4.16
   H2O + a nucleoside 2',3'-cyclic phosphate ⇌ H(+) + nucleoside 3'-phosphate  (intracellular)
   Genes: MetaCyc_GJOH_1740_MONOMER

485. MNXR61669_i, EC 3.1.31.1
   H2O + polynucleotide ⇌ a 3' phosphooligonucleotide + nucleoside 3'-phosphate  (intracellular)
   Genes: MetaCyc_GJOH_683_MONOMER

486. MNXR49556_i
   an epoxyqueuosine34 in tRNA ⇌ queuosine at position 34 of a tRNA  (intracellular)

487. MNXR22478_i, EC 3.2.1.1
   starch + H2O ⇌ a large-branched glucan  (intracellular)
   Genes: MetaCyc_GJOH_977_MONOMER

488. MNXR22479_i, EC 3.2.1.41
   a large-branched glucan + H2O ⇌ a long-linear glucan  (intracellular)
   Genes: MetaCyc_GJOH_859_MONOMER

489. MNXR61951_i, EC 2.4.1.-
   H(+) + dTDP + alpha-D-FucNAc4-(1->4)-beta-D-ManNAcA-(1->4)-D-GlcNAc-undecaprenyl diphosphate ⇌ beta-D-ManNAcA-(1->4)-alpha-D-GlcNAc-1-diphospho-ditrans,octacis-undecaprenol + dTDP-4-acetamido-4,6-dideoxy-D-galactose  (intracellular)
   Genes: MetaCyc_GJOH_896_MONOMER

490. MNXR19561_i, EC 2.7.10.1, 2.7.10.2
   H(+) + ADP + a protein-L-tyrosine phosphate ⇌ ATP + a [protein]-L-tyrosine  (intracellular)
   Genes: MetaCyc_GJOH_1641_MONOMER

491. MNXR23435_i, EC 3.1.3.1
   ethanol + phosphate ⇌ ethyl phosphate(2-) + H2O  (intracellular)
   Genes: MetaCyc_GJOH_497_MONOMER or MetaCyc_GJOH_849_MONOMER

492. MNXR20621_i, EC 1.11.1.7
   2 H2O + 2 a phenoxyl radical of a phenolic donor ⇌ a phenolic donor + hydrogen peroxide  (intracellular)
   Genes: MetaCyc_GJOH_1621_MONOMER

493. MNXR21219_i, EC 1.11.2.-
   H2O + phenoxy radical VI ⇌ phenoxy radical VIII + hydrogen peroxide  (intracellular)
   Genes: MetaCyc_GJOH_1621_MONOMER

494. MNXR21218_i, EC 1.11.2.-
   H2O + phenoxy radical VI ⇌ 2 H(+) + phenoxy radical VII + hydrogen peroxide  (intracellular)
   Genes: MetaCyc_GJOH_1621_MONOMER

495. MNXR26369_i, EC 6.3.2.10
   H(+) + UDP-N-acetylmuramoyl-L-alanyl-gamma-D-glutamyl-L-lysyl-D-alanyl-D-alanine(3-) + ADP + phosphate ⇌ ATP + D-alanyl-D-alanine + UDP-N-acetylmuramoyl-L-alanyl-D-gamma-glutamyl-L-lysine(3-)  (intracellular)
   Genes: MetaCyc_GJOH_813_MONOMER

496. S-(2-Hydroxyacyl)glutathione hydrolase, EC 3.1.2.6
   H2O + S-(2-hydroxyacyl)glutathione ⇌ glutathione + 2-hydroxy carboxylate  (intracellular)
   Genes: MetaCyc_GJOH_784_MONOMER

497. MNXR61838_i, EC 5.99.1.3
   ATP + double-stranded DNA ⇌ a negatively supercoiled DNA + ADP + phosphate  (intracellular)
   Genes: MetaCyc_GJOH_937_MONOMER or MetaCyc_GJOH_1608_MONOMER

498. MNXR20040_i, EC 5.99.1.2
   a negatively supercoiled DNA ⇌ a relaxed DNA  (intracellular)
   Genes: MetaCyc_GJOH_1338_MONOMER

499. MNXR19906_i, EC 3.4.21.88
   cleaved repressor LexA ⇌ repressor LexA  (intracellular)
   Genes: MetaCyc_GJOH_1606_MONOMER

500. beta-Lactamhydrolase, EC 3.5.2.6
   beta-lactam + H2O ⇌ a substituted β-amino acid  (intracellular)
   Genes: MetaCyc_GJOH_1515_MONOMER

501. MNXR61712_i, EC 3.2.1.52
   an N-acetyl-β-D-hexosaminide + H2O ⇌ an N-acetyl-β-D-hexosamine + A  (intracellular)
   Genes: MetaCyc_GJOH_1090_MONOMER or MetaCyc_GJOH_1514_MONOMER

502. MNXR61702_i, EC 3.2.1.24
   A + alpha-D-mannose ⇌ H2O + alpha-D-mannoside  (intracellular)
   Genes: MetaCyc_GJOH_1324_MONOMER

503. MNXR62645_i, EC 3.2.1.52
   H2O + beta-D-GlcpNAc-(1->4)-beta-D-GlcpNAc-(1->4)-beta-D-GlcpNAc ⇌ N-acetyl-D-glucosamine + N,N'-diacetylchitobiose  (intracellular)
   Genes: MetaCyc_GJOH_1090_MONOMER or MetaCyc_GJOH_1514_MONOMER

504. MNXR62415_i, EC 3.2.1.52
   H2O + an N-acetyl-D-galactosalaminyl-[glycoprotein] ⇌ Polysaccharide + N-acetyl-beta-D-galactosamine  (intracellular)
   Genes: MetaCyc_GJOH_1090_MONOMER or MetaCyc_GJOH_1514_MONOMER

505. MNXR55552_i, EC 2.7.6.5
   H(+) + guanosine 3',5'-bis(diphosphate) + AMP ⇌ ATP + GDP(2-)  (intracellular)
   Genes: MetaCyc_GJOH_1695_MONOMER

506. MNXR63988_i, EC 1.17.4.-
   H2O + dGDP + an oxidized NrdH glutaredoxin-like protein ⇌ GDP(2-) + a reduced NrdH glutaredoxin-like protein  (intracellular)

507. MNXR63987_i, EC 1.17.4.-
   H2O + dADP + an oxidized NrdH glutaredoxin-like protein ⇌ ADP + a reduced NrdH glutaredoxin-like protein  (intracellular)

508. MNXR63986_i, EC 1.17.4.-
   UDP + a reduced NrdH glutaredoxin-like protein ⇌ H2O + dUDP + an oxidized NrdH glutaredoxin-like protein  (intracellular)

509. MNXR62119_i, EC 1.17.4.-
   CDP + an oxidized NrdH glutaredoxin-like protein ⇌ H2O + dCDP + a reduced NrdH glutaredoxin-like protein  (intracellular)

510. MNXR49662_i, EC 3.2.1.4
   cellodextrin ⇌ cellulose + H2O  (intracellular)
   Genes: MetaCyc_GJOH_335_MONOMER or MetaCyc_GJOH_336_MONOMER or MetaCyc_GJOH_450_MONOMER

511. MNXR2316_i, EC 6.3.3.2
   (6R)-5,10-methenyltetrahydrofolate + ADP + phosphate ⇌ (6S)-5-formyltetrahydrofolate(2-) + ATP  (intracellular)

512. MNXR22911_i, EC 4.2.1.119
   H2O + a trans-2-enoyl-CoA ⇌ a (3R)-3-hydroxyacyl-CoA  (intracellular)
   Genes: MetaCyc_GJOH_433_MONOMER

513. MNXR24194_i, EC 5.99.1.-
   a DNA segment ⇌ a DNA segment in reverse orientation  (intracellular)
   Genes: MetaCyc_GJOH_1497_MONOMER

514. MNXR20792_i
   (S)-4,5-dihydroxypentane-2,3-dione ⇌ (2S,4S)-2-methyl-2,4-dihydroxydihydrofuran-3-one  (intracellular)

515. MNXR20794_i
   H2O + (2S,4S)-2-methyl-2,4-dihydroxydihydrofuran-3-one ⇌ (2S,4S)-2-methyl-2,3,3,4-tetrahydroxytetrahydrofuran  (intracellular)

516. MNXR24190_i, EC 6.5.1.-
   a 3' half-tRNA molecule with a hydroxyl on its 5' end ⇌ a ligated tRNA  (intracellular)
   Genes: MetaCyc_GJOH_1496_MONOMER

517. MNXR62124_i
   (S)-4,5-dihydroxypentane-2,3-dione ⇌ (2R,4S)-2-methyl-2,4-dihydroxydihydrofuran-3-one  (intracellular)

518. MNXR62125_i
   H2O + (2R,4S)-2-methyl-2,4-dihydroxydihydrofuran-3-one ⇌ (2R,4S)-2-methyltetrahydrofuran-2,3,3,4-tetrol  (intracellular)

519. MNXR57101_i, EC 2.7.6.2
   H(+) + AMP + Thiamine diphosphate ⇌ ATP + thiamine(1+)  (intracellular)
   Genes: MetaCyc_GJOH_258_MONOMER

520. MNXR62606_i, EC 3.1.1.29
   H2O + Asn-tRNA(Asn) ⇌ 2 H(+) + L-asparagine zwitterion + tRNA(Asn)  (intracellular)
   Genes: MetaCyc_GJOH_406_MONOMER

521. MNXR61873_i, EC 3.1.1.29
   H2O + N-substituted aminoacyl-tRNA ⇌ an N-substituted amino acid + polynucleotide  (intracellular)
   Genes: MetaCyc_GJOH_406_MONOMER

522. MNXR62032_i, EC 5.1.99.1
   (S)-methylmalonyl-CoA ⇌ (R)-methylmalonyl-CoA  (intracellular)
   Genes: MetaCyc_GJOH_1453_MONOMER

523. MNXR62033_i, EC 5.4.99.2
   (R)-methylmalonyl-CoA ⇌ succinyl-CoA  (intracellular)
   Genes: MetaCyc_GJOH_1449_MONOMER

524. MNXR64196_i, EC 2.3.1.117
   H2O + (S)-2,3,4,5-tetrahydrodipicolinate(2-) + succinyl-CoA ⇌ CoA + L-2-succinylamino-6-oxoheptanedioate(3-)  (intracellular)
   Genes: MetaCyc_GJOH_179_MONOMER

525. BIOMASS_REACTION
   glycine + L-tyrosine zwitterion + L-aspartate(1-) + L-lysinium(1+) + L-threonine zwitterion + L-isoleucine zwitterion + L-leucine zwitterion + L-valine zwitterion + L-argininium(1+) + L-asparagine zwitterion + glutamate(1-) + L-glutamine zwitterion + L-proline + L-histidine zwitterion + L-alanine zwitterion + L-serine + L-cysteine zwitterion + L-methionine zwitterion + L-phenylalanine + L-tryptophan zwitterion + AMP + GMP(3-) + CMP + UMP(2-) + dAMP + dGMP(2-) + dCMP(2-) + dTMP + glycogen + ATP → ADP + phosphate + biomass  (biomass)

526. MNXR20341_i, EC 3.6.1.11
   H2O + long chain polyphosphate ⇌ long chain polyphosphate + phosphate  (intracellular)
   Genes: MetaCyc_GJOH_1900_MONOMER

527. MNXR63367_i, EC 2.4.1.11
   a glucosylated glycogenin + UDP ⇌ a glucosylated glycogenin + UDP-D-glucose(2-)  (intracellular)
   Genes: MetaCyc_GJOH_300_MONOMER

528. MNXR63593_i, EC 1.11.1.7
   hydrogen peroxide + 2 Betanidin ⇌ betanidin quinone + 2 H2O + Betanidin  (intracellular)
   Genes: MetaCyc_GJOH_1621_MONOMER

529. MNXR19827_i, EC 3.4.11.-, 3.4.11.2, 3.4.21.-
   polypeptide ⇌ 2 polypeptide  (intracellular)
   Genes: MetaCyc_GJOH_73_MONOMER or MetaCyc_GJOH_529_MONOMER